One subsystem of KBase model GCF_000349845.1, a genome-scale metabolic model of Pseudomonas sp. ATCC 13867: 12 reactions and 14 genes.
The model file names no subsystems; reactions are grouped by the subsystem or pathway that their identifiers have in BiGG, VMH, KEGG or MetaCyc, so a group may be only a fragment of its pathway.

1. 2-deoxy-D-ribose-5-phosphate acetaldehyde-lyase (D-glyceraldehyde-3-phosphate-forming), EC 4.1.2.4
   deoxyribose-5-phosphate ⇌ Acetaldehyde + Glyceraldehyde3-phosphate  (cytosol)
   Genes: H681_RS03570
   KEGG R01066

2. 2-dehydro-3-deoxy-D-gluconate-6-phosphate D-glyceraldehyde-3-phosphate-lyase, EC 4.1.2.-, 4.1.2.14
   2-Keto-3-deoxy-6-phosphogluconate ⇌ Pyruvate + Glyceraldehyde3-phosphate  (cytosol)
   Genes: H681_RS16935 and H681_RS16800
   KEGG R05605

3. sedoheptulose-7-phosphate:D-glyceraldehyde-3-phosphate glyceronetransferase, EC 2.2.1.2
   Glyceraldehyde3-phosphate + Sedoheptulose7-phosphate ⇌ D-fructose-6-phosphate + D-Erythrose4-phosphate  (cytosol)
   Genes: H681_RS15445
   KEGG R08575

4. Sedoheptulose-7-phosphate:D-glyceraldehyde-3-phosphate glycolaldehyde transferase, EC 2.2.1.1
   Glyceraldehyde3-phosphate + Sedoheptulose7-phosphate ⇌ ribose-5-phosphate + D-Xylulose5-phosphate  (cytosol)
   Genes: H681_RS22785
   KEGG R01641

5. D-ribose-5-phosphate aldose-ketose-isomerase, EC 5.3.1.6
   ribose-5-phosphate ⇌ D-Ribulose5-phosphate  (cytosol)
   Genes: H681_RS23665
   KEGG R01056

6. D-Ribulose-5-phosphate 3-epimerase, EC 5.1.3.1
   D-Ribulose5-phosphate ⇌ D-Xylulose5-phosphate  (cytosol)
   Genes: H681_RS02570
   KEGG R01529

7. D-Xylulose 5-phosphate D-glyceraldehyde-3-phosphate-lyase (adding phosphate; acetyl-phosphate-forming), EC 4.1.2.22, 4.1.2.9
   Phosphate + D-Xylulose5-phosphate → H2O + Glyceraldehyde3-phosphate + Acetylphosphate  (cytosol)
   Genes: H681_RS07765
   KEGG R01621

8. ATP:D-ribose-5-phosphate diphosphotransferase, EC 2.7.6.1
   ATP + ribose-5-phosphate ⇌ AMP + H+ + PRPP  (cytosol)
   Genes: H681_RS20700
   KEGG R01049

9. ATP:D-Gluconate 6-phosphotransferase, EC 2.7.1.12
   ATP + GLCN ⇌ ADP + H+ + 6-Phospho-D-gluconate  (cytosol)
   Genes: H681_RS13130
   KEGG R01737

10. 6-Phospho-D-gluconate hydro-lyase(2-dehydro-3-deoxy-6-phospho-D-gluconate-forming), EC 4.2.1.12
   6-Phospho-D-gluconate → H2O + 2-Keto-3-deoxy-6-phosphogluconate  (cytosol)
   Genes: H681_RS16965
   KEGG R02036

11. beta-D-Glucose-6-phosphate:NADP+ 1-oxoreductase, EC 1.1.1.49
   NADP + beta-D-Glucose 6-phosphate ⇌ NADPH + H+ + 6-phospho-D-glucono-1-5-lactone  (cytosol)
   Genes: H681_RS16945 and H681_RS24800
   KEGG R02736

12. 6-Phospho-D-glucono-1,5-lactone lactonohydrolase, EC 3.1.1.31
   H2O + 6-phospho-D-glucono-1-5-lactone → H+ + 6-Phospho-D-gluconate  (cytosol)
   Genes: H681_RS16940
   KEGG R02035

Genes: H681_RS16935, H681_RS16800, H681_RS23665, H681_RS16965, H681_RS02570, H681_RS16940, H681_RS15445, H681_RS03570, H681_RS20700, H681_RS07765, H681_RS22785, H681_RS13130, H681_RS16945, H681_RS24800

Subsystem: Pentose phosphate pathway